Cardiolipin Biosynthesis CL(16:0/18:1(11Z)/18:1(9Z)/20:4(5Z,8Z,11Z,14Z)) (SMP0068628, PW069641)

Organism: Mus musculus
Category: Metabolite Pathway / Metabolic
Propagated by homology from SMP0027179

Summary:
Cardiolipin (CL) is an important component of the inner mitochondrial membrane where it constitutes about 20% of the total lipid composition. It is essential for the optimal function of numerous enzymes that are involved in mitochondrial energy metabolism (Wikipedia). Cardiolipin biosynthesis occurs mainly in the mitochondria, but there also exists an alternative synthesis route for CDP-diacylglycerol that takes place in the endoplasmic reticulum. This second route may supplement this pathway. All membrane-localized enzymes are coloured dark green in the image. First, dihydroxyacetone phosphate (or glycerone phosphate) from glycolysis is used by the cytosolic enzyme glycerol-3-phosphate dehydrogenase [NAD(+)] to synthesize sn-glycerol 3-phosphate. Second, the mitochondrial outer membrane enzyme glycerol-3-phosphate acyltransferase esterifies an acyl-group to the sn-1 position of sn-glycerol 3-phosphate to form 1-acyl-sn-glycerol 3-phosphate (lysophosphatidic acid or LPA). Third, the enzyme 1-acyl-sn-glycerol-3-phosphate acyltransferase converts LPA into phosphatidic acid (PA or 1,2-diacyl-sn-glycerol 3-phosphate) by esterifying an acyl-group to the sn-2 position of the glycerol backbone. PA is then transferred to the inner mitochondrial membrane to continue cardiolipin synthesis. Fourth, magnesium-dependent phosphatidate cytidylyltransferase catalyzes the conversion of PA into CDP-diacylglycerol. Fifth, CDP-diacylglycerol--glycerol-3-phosphate 3-phosphatidyltransferase synthesizes phosphatidylglycerophosphate (PGP). Sixth, phosphatidylglycerophosphatase and protein-tyrosine phosphatase dephosphorylates PGP to form phosphatidylglycerol (PG). Last, cardiolipin synthase catalyzes the synthesis of cardiolipin by transferring a phosphatidyl group from a second CDP-diacylglycerol to PG. It requires a divalent metal cation cofactor.

Reactions and transport:
1. NADH + Dihydroxyacetone phosphate + Hydrogen Ion => NAD + Glycerol 3-phosphate; catalyst: Glycerol-3-phosphate dehydrogenase [NAD(+)], cytoplasmic (Gpd1)
2. Palmityl-CoA + Glycerol 3-phosphate => Coenzyme A + LPA(16:0/0:0); catalyst: Glycerol-3-phosphate acyltransferase 1, mitochondrial (Gpam)
3. LPA(16:0/0:0) + cis-Vaccenoyl-CoA => Coenzyme A + PA(16:0/18:1(11Z)); catalyst: 1-acyl-sn-glycerol-3-phosphate acyltransferase epsilon (Agpat5)
4. Transport: PA(16:0/18:1(11Z)) [Mitochondrial Outer Membrane] => PA(16:0/18:1(11Z)) [Mitochondrial Inner Membrane]
5. Cytidine triphosphate + PA(16:0/18:1(11Z)) => CDP-DG(16:0/18:1(11Z)) + Pyrophosphate; catalyst: Phosphatidate cytidylyltransferase 2 (Cds2); EC 2.7.7.41
6. CDP-DG(16:0/18:1(11Z)) + Glycerol 3-phosphate => Cytidine monophosphate + PGP(16:0/18:1(11Z)); catalyst: CDP-diacylglycerol--glycerol-3-phosphate 3-phosphatidyltransferase, mitochondrial (Pgs1); EC 2.7.8.5
7. Water + PGP(16:0/18:1(11Z)) => PG(16:0/18:1(11Z)) + Phosphate; catalyst: Phosphatidylglycerophosphatase and protein-tyrosine phosphatase 1 (Ptpmt1)
8. CDP-DG(18:1(9Z)/20:4(5Z,8Z,11Z,14Z)) + PG(16:0/18:1(11Z)) => Cytidine monophosphate + CL(16:0/18:1(11Z)/18:1(9Z)/20:4(5Z,8Z,11Z,14Z)); catalyst: Cardiolipin synthase (CMP-forming) (Crls1)

Linked pathways:
Glycolysis via Dihydroxyacetone phosphate

Proteins:
Glycerol-3-phosphate acyltransferase 1, mitochondrial (Gpam, Q61586); Phosphatidylglycerophosphatase and protein-tyrosine phosphatase 1 (Ptpmt1, Q66GT5); CDP-diacylglycerol--glycerol-3-phosphate 3-phosphatidyltransferase, mitochondrial (Pgs1, Q8BHF7); Phosphatidate cytidylyltransferase 2 (Cds2, Q99L43); 1-acyl-sn-glycerol-3-phosphate acyltransferase epsilon (Agpat5, Q9D1E8); Cardiolipin synthase (CMP-forming) (Crls1, Q80ZM8); Glycerol-3-phosphate dehydrogenase [NAD(+)], cytoplasmic (Gpd1, P13707)

Metabolites:
CDP-DG(16:0/18:1(11Z)); CDP-DG(18:1(9Z)/20:4(5Z,8Z,11Z,14Z)); CL(16:0/18:1(11Z)/18:1(9Z)/20:4(5Z,8Z,11Z,14Z)); Coenzyme A; Cytidine monophosphate; Cytidine triphosphate; Dihydroxyacetone phosphate; Glycerol 3-phosphate; Hydrogen Ion; LPA(16:0/0:0); NAD; NADH; PA(16:0/18:1(11Z)); PG(16:0/18:1(11Z)); PGP(16:0/18:1(11Z)); Palmityl-CoA; Phosphate; Pyrophosphate; Water; cis-Vaccenoyl-CoA

References:
PMID 22409430